Ascorbate and aldarate metabolism in Zea mays
Subsystem of Evidenced-Zma-Model_SEED_model (cropsinsilico/tissue-specific-FBA-models), a genome-scale metabolic model of Zea mays. It holds 6 reactions and 13 genes.
The model file names no subsystems; reactions are grouped by the subsystem or pathway that their identifiers have in BiGG, VMH, KEGG or MetaCyc, so a group may be only a fragment of its pathway.

reaction | equation | compartment | EC | gene rule | PMID
rxn00643_c0: GDPmannose 3,5-epimerase | GDP-mannose <=> GDP-L-galactose | cytosol_0 | 5.1.3.18 | GRMZM2G138907_T01.CDS or GRMZM2G138907_T02.CDS | -
rxn07488_c0: rxn07488 | GDP-L-gulose <=> GDP-L-galactose | cytosol_0 | 5.1.3.- | GRMZM2G138907_T01.CDS or GRMZM2G138907_T02.CDS | -
rxn07487_c0: rxn07487 | GDP-mannose <=> GDP-L-gulose | cytosol_0 | 5.1.3.18 | GRMZM2G138907_T01.CDS or GRMZM2G138907_T02.CDS | -
rxn15151_c0: myo-Inositol oxygen oxidoreductase | L-Inositol + O2 => H2O + beta-D-Glucuronic acid + H+ | cytosol_0 | 1.13.99.1 | GRMZM2G126900_T03.CDS or GRMZM2G126900_T01.CDS or GRMZM2G126900_T05.CDS or GRMZM2G126900_T04.CDS or GRMZM2G126900_T02.CDS | -
rxn03275_c0: L-Dehydroascorbate lactonohydrolase | 2,3-Dioxo-L-gulonate => Dehydroascorbate + H2O | cytosol_0 | 3.1.1.17 | unknown gene | -
rxn00821_c0: Glutathione:dehydroascorbate oxidoreductase | 2 GSH + Dehydroascorbate <=> L-Ascorbate + Oxidized glutathione | cytosol_0 | 1.8.5.1 | GRMZM5G855672_T02.CDS or GRMZM2G005710_T02.CDS or GRMZM5G855672_T01.CDS or GRMZM2G005710_T01.CDS or GRMZM2G005710_T03.CDS or GRMZM2G035502_T01.CDS | -

Genes: GRMZM2G138907_T01.CDS, GRMZM2G138907_T02.CDS, GRMZM5G855672_T02.CDS, GRMZM2G005710_T02.CDS, GRMZM5G855672_T01.CDS, GRMZM2G005710_T01.CDS, GRMZM2G005710_T03.CDS, GRMZM2G035502_T01.CDS, GRMZM2G126900_T03.CDS, GRMZM2G126900_T01.CDS, GRMZM2G126900_T05.CDS, GRMZM2G126900_T04.CDS, GRMZM2G126900_T02.CDS